Pathway: Degradation of aromatic compounds - Coprococcus eutactus
KEGG pathway cev01220
Organism: Coprococcus eutactus (Prokaryotes > Bacteria > Clostridia > Coprococcus)
Genes are placed on KEGG's reference pathway by orthology. The organism may not use every step.
Class: Pathway map

Reactions
4-Hydroxy-2-oxopentanoate => Pyruvate + Acetaldehyde. Acetaldehyde + Pyruvate <=> 4-Hydroxy-2-oxopentanoate (R00750, EC 4.1.3.39). Catalysed by 4-hydroxy 2-oxovalerate aldolase: LK421_04035.
2-Carboxy-2,5-dihydro-5-oxofuran-2-acetate => 2-Oxo-2,3-dihydrofuran-5-acetate. 2-Carboxy-2,5-dihydro-5-oxofuran-2-acetate <=> 2-Oxo-2,3-dihydrofuran-5-acetate + CO2 (R03470, EC 4.1.1.44). Catalysed by 4-carboxymuconolactone decarboxylase: LK421_12170.
